One subsystem of LPL_RA10 (Devlin-Moyer/macaw), a genome-scale metabolic model of Lactiplantibacillus plantarum WCFS1: 7 reactions and 8 genes.

reaction | equation | compartment | EC | gene rule | PMID
6-phosphofructokinase;6-phosphofructose kinase | ATP + beta-D-fructofuranose 6-phosphate -> ADP + fructose 1,6-bisphosphate + H+ | system | 2.7.1.11 | lp_1898 | -
D-fructose-1,6-bisphosphate D-glyceraldehyde-3-phosphate-lyase (glycerone-phosphate-forming);fructose-bisphosphate aldolase;fructose bisphosphate aldolase;fructose-1,6-bisphosphate aldolase;fructose-1,6-biphosphate aldolase;fructose-1,6-phosphate aldolase | fructose 1,6-bisphosphate <-> glycerone phosphate + D-glyceraldehyde 3-phosphate | system | 4.1.2.13 | lp_0330 | -
triosephosphate isomerase;triose-phosphate isomerase;D-glyceraldehyde-3-phosphate aldose-ketose-isomerase;triose phosphate isomerase | D-glyceraldehyde 3-phosphate <-> glycerone phosphate | system | 5.3.1.1 | lp_0791 | -
glyceraldehyde-3-phosphate dehydrogenase;glyceraldehyde 3-phosphate dehydrogenase;NAD+-dependent glyceraldehyde-3-phosphate dehydrogenase;NAD-dependent glyceraldehyde-3-phosphate dehydrogenase | D-glyceraldehyde 3-phosphate + NAD+ + phosphate <-> 3-phospho-D-glyceroyl-phosphate + NADH + H+ | system | 1.2.1.12 | lp_0789 | -
phosphoglycerate kinase;3-phosphoglycerate kinase | ATP + 3-phospho-D-glycerate <-> ADP + 3-phospho-D-glyceroyl-phosphate | system | 2.7.2.3 | lp_0790 | -
enolase;phosphoglycerate enolase;phosphopyruvate hydratase | 2-phospho-D-glycerate <-> phosphoenolpyruvate + H2O | system | 4.2.1.11 | lp_0792 or lp_1920 | -
pyruvate kinase | ADP + phosphoenolpyruvate + H+ -> ATP + pyruvate | system | 2.7.1.40 | lp_1897 | -

Genes: lp_1898, lp_0790, lp_0791, lp_0330, lp_0792, lp_1920, lp_1897, lp_0789

Subsystem: glycolysis IV (plant cytosol)